D-galactosamine and N-acetyl-D-galactosamine degradation in an organism or community that the file does not name
Subsystem of output_orthofinder_from_IAI1 (PaulineGHG/aucomana), a genome-scale metabolic model of an organism or community that the file does not name. It holds 3 reactions and 12 genes.

- H2O + N-acetyl-D-galactosamine 6-phosphate → D-galactosamine 6-phosphate + acetate in the cytosol. N-acetylglucosamine-6-phosphate deacetylase, encoded by (UTI89_C0671) or (UTI89_C3566).
- D-galactosamine 6-phosphate + H2O → D-tagatofuranose 6-phosphate + ammonium in the cytosol. tagatose-6-phosphate ketose/aldose isomerase, encoded by UTI89_C3567 and UTI89_C1101.
- D-tagatofuranose 1,6-bisphosphate → glycerone phosphate + D-glyceraldehyde 3-phosphate in the cytosol. D-tagatose 1,6-bisphosphate aldolase 2, encoded by (UTI89_C3568 and UTI89_C1100) or (UTI89_C4203 and UTI89_C2369 and UTI89_C4204 and UTI89_C3695) or (UTI89_C2368) or (UTI89_C3561).

Genes: UTI89_C0671, UTI89_C3566, UTI89_C3567, UTI89_C1101, UTI89_C3568, UTI89_C1100, UTI89_C4203, UTI89_C2369, UTI89_C4204, UTI89_C3695, UTI89_C2368, UTI89_C3561